One subsystem of AGORA2 Helicobacter pylori Hp H 27, a genome-scale metabolic model of Helicobacter pylori Hp H 27, version 2.01: 10 reactions and 1 gene.
Reactions are grouped by the subsystem they have in other AGORA2 strains.

- ATP + Cobinamide + H+ <=> Adenosyl cobinamide + triphosphate(5-) in the cytoplasm. Cobinamide adenyltransferase (EC 2.5.1.17), no gene assigned. MetaNetX MNXR81868.
- Adenosyl cobinamide + ATP => Adenosyl cobinamide phosphate + ADP + H+ in the cytoplasm. Adenosyl cobinamide kinase (EC 2.7.1.156), no gene assigned. MetaNetX MNXR81559.
- Adenosyl cobinamide phosphate + GTP + H+ => Adenosine-GDP-cobinamide + Diphosphate in the cytoplasm. Adenosyl cobinamide phosphate guanyltransferase (EC 2.7.1.156), no gene assigned. MetaNetX MNXR356.
- Adenosine-GDP-cobinamide + N1-(alpha-D-ribosyl)-5,6-dimethylbenzimidazole => Adenosylcobalamin + GMP + H+ in the cytoplasm. Adenosylcobalamin 5-phosphate synthase (EC 3.1.3.73), no gene assigned. MetaNetX MNXR81563.
- 2 S-Adenosyl-L-methionine + Coproporphyrinogen III => 2 CO2 + 2 5-Deoxyadenosine + 2 L-methionine + Protoporphyrinogen IX in the cytoplasm. Oxygen Independent coproporphyrinogen-III oxidase (EC 1.3.99.22), encoded by AYS45_RS06170. MetaNetX MNXR1273.
- 3 Fumarate + Protoporphyrinogen IX => Protoporphyrin + 3 Succinate in the cytoplasm. protoporphyrinogen oxidase (anaerobic) (EC 1.3.3.4), no gene assigned. MetaNetX MNXR69778.
- N1-(5-Phospho-alpha-D-ribosyl)-5,6-dimethylbenzimidazole + H2O => phosphate + N1-(alpha-D-ribosyl)-5,6-dimethylbenzimidazole in the cytoplasm. alpha-ribazole 5-phosphate phosphatase (EC 3.1.3.-), no gene assigned. MetaNetX MNXR4671.
- 2 S-Adenosyl-L-methionine + Uroporphyrinogen III => 2 S-Adenosyl-L-homocysteine + dihydrosirohydrochlorin + H+ in the cytoplasm. uroporphyrinogen methyltransferase (EC 2.1.1.107), no gene assigned. MetaNetX MNXR5286.
- dihydrosirohydrochlorin + NAD+ => H+ + NADH + sirohydrochlorin in the cytoplasm. sirohydrochlorin dehydrogenase (NAD) (EC 1.3.1.76, 2.1.1.107), no gene assigned. MetaNetX MNXR69898.
- Fe2+ + sirohydrochlorin => 3 H+ + Siroheme in the cytoplasm. sirohydrochlorin ferrochelatase (EC 2.1.1.107, 1.3.1.76, 4.99.1.4), no gene assigned. MetaNetX MNXR69900.

Subsystem: Vitamin B12 metabolism